One subsystem of KBase model GCF_001421015.2, a genome-scale metabolic model of Paenibacillus bovis: 5 reactions and 15 genes.
The model file names no subsystems; reactions are grouped by the subsystem or pathway that their identifiers have in BiGG, VMH, KEGG or MetaCyc, so a group may be only a fragment of its pathway.

1. glycerol:NAD+ 2-oxidoreductase, EC 1.1.1.6
   NAD + Glycerol <=> NADH + H+ + Glycerone  (cytosol)
   Genes: AR543_RS10655 and AR543_RS13235

2. ATP:glycerone phosphotransferase, EC 2.7.1.29
   ATP + Glycerone <=> ADP + H+ + Glycerone-phosphate  (cytosol)
   Genes: AR543_RS12125

3. ATP:glycerol 3-phosphotransferase, EC 2.7.1.30
   ATP + Glycerol <=> ADP + H+ + Glycerol-3-phosphate  (cytosol)
   Genes: AR543_RS21735

4. Glycerol:NAD+ oxidoreductase, EC 1.1.1.-, 1.1.1.1, 1.1.1.21
   NAD + Glycerol <=> NADH + H+ + D-Glyceraldehyde  (cytosol)
   Genes: AR543_RS12040 and AR543_RS10640 and AR543_RS19540 and AR543_RS04365 and AR543_RS17180 and AR543_RS05760

5. D-Glyceraldehyde:NAD+ oxidoreductase, EC 1.2.1.3
   H2O + NAD + D-Glyceraldehyde => NADH + 2 H+ + Glycerate  (cytosol)
   Genes: AR543_RS13570 and AR543_RS04715 and AR543_RS12395 and AR543_RS02665 and AR543_RS14195

Subsystem: Glycerolipid metabolism